Lactobacillus johnsonii strain DPPM (Tjmoutinho/Lactobacillus): Pentose and glucuronate interconversions
Organism: Lactobacillus johnsonii
7 reactions and 13 genes.
The model file names no subsystems; reactions are grouped by the subsystem or pathway that their identifiers have in BiGG, VMH, KEGG or MetaCyc, so a group may be only a fragment of its pathway.

1. D-xylose aldose-ketose-isomerase (rxn01044_c), EC 5.3.1.5
   Xylose ⇌ D-Lyxulose  (cytosol)
   Genes: 33959_._354_._peg_._990

2. UTP:alpha-D-glucose-1-phosphate uridylyltransferase (rxn00213_c), EC 2.7.7.9
   UTP + Glucose-1-phosphate ⇌ PPi + UDP-glucose  (cytosol)
   Genes: 33959_._354_._peg_._740

3. rxn05122 (rxn05122_c), EC 3.2.1.67
   H2O + Digalacturonate ⇌ 2 D-Galacturonate  (cytosol)
   Genes: 33959_._354_._peg_._1545

4. L-ribulose-5-phosphate 3-epimerase (rxn02321_c), EC 5.-.-.-, 5.1.3.1, 5.1.3.22
   L-ribulose-5-phosphate ⇌ L-Xylulose 5-phosphate  (cytosol)
   Genes: 33959_._354_._peg_._1441

5. L-Arabitol:NADP+ 1-oxidoreductase (rxn01291_c), EC 1.1.1.21
   NADP + L-Lyxitol ⇌ NADPH + H+ + L-Arabinose  (cytosol)
   Genes: 33959_._354_._peg_._1218 or 33959_._354_._peg_._1937 or 33959_._354_._peg_._1938

6. L-Arabinose aldose-ketose-isomerase (rxn01292_c), EC 5.3.1.4
   L-Arabinose ⇌ L-Ribulose  (cytosol)
   Genes: 33959_._354_._peg_._983

7. L-xylulose 1-phosphate glycolaldehyde-lyase (glycerone-phosphate-forming) (rxn01308_c), EC 4.1.2.19
   L-Xylulose 1-phosphate ⇌ Glycerone-phosphate + Glycolaldehyde  (cytosol)
   Genes: 33959_._354_._peg_._764 or 33959_._354_._peg_._765 or 33959_._354_._peg_._766 or 33959_._354_._peg_._767 or 33959_._354_._peg_._768